A KEGG organism pathway
Organism: Gordonia sp. PS3 (Prokaryotes > Bacteria > Actinomycetota > Gordonia)
Projected from a reference pathway through KEGG orthologs, so not all of it need apply to this organism.
Only part of this genome's gene assignments is listed here.

Reaction sequence 1
(1) 5-Phospho-alpha-D-ribose 1-diphosphate + L-Glutamine => 5-Phosphoribosylamine. 5-Phosphoribosylamine + Diphosphate + L-Glutamate <=> L-Glutamine + 5-Phospho-alpha-D-ribose 1-diphosphate + H2O (R01072, EC 2.4.2.14). Catalysed by amidophosphoribosyltransferase: purF (ACE11G_03305).
(2) 5-Phosphoribosylamine => 5'-Phosphoribosylglycinamide. ATP + 5-Phosphoribosylamine + Glycine <=> ADP + Orthophosphate + 5'-Phosphoribosylglycinamide (R04144, EC 6.3.4.13). Catalysed by phosphoribosylamine---glycine ligase: purD (ACE11G_02880).
(3) 5'-Phosphoribosylglycinamide => 5'-Phosphoribosyl-N-formylglycinamide. 10-Formyltetrahydrofolate + 5'-Phosphoribosylglycinamide <=> Tetrahydrofolate + 5'-Phosphoribosyl-N-formylglycinamide (R04325, EC 2.1.2.2). Catalysed by phosphoribosylglycinamide formyltransferase 1: purN (ACE11G_13965). Alternatively: Formate + ATP + 5'-Phosphoribosylglycinamide <=> ADP + Orthophosphate + 5'-Phosphoribosyl-N-formylglycinamide (R06974, EC 6.3.1.21). Catalysed by phosphoribosylglycinamide formyltransferase 2: purT (ACE11G_02405).
(4) 5'-Phosphoribosyl-N-formylglycinamide => 2-(Formamido)-N1-(5'-phosphoribosyl)acetamidine. ATP + 5'-Phosphoribosyl-N-formylglycinamide + L-Glutamine + H2O <=> ADP + Orthophosphate + 2-(Formamido)-N1-(5'-phosphoribosyl)acetamidine + L-Glutamate (R04463, EC 6.3.5.3). Catalysed by phosphoribosylformylglycinamidine synthase subunit PurS: purS (ACE11G_02935); phosphoribosylformylglycinamidine synthase subunit PurQ / glutaminase: purQ (ACE11G_02940); phosphoribosylformylglycinamidine synthase subunit PurL: purL (ACE11G_03260).
(5) 2-(Formamido)-N1-(5'-phosphoribosyl)acetamidine => Aminoimidazole ribotide. ATP + 2-(Formamido)-N1-(5'-phosphoribosyl)acetamidine <=> ADP + Orthophosphate + Aminoimidazole ribotide (R04208, EC 6.3.3.1). Catalysed by phosphoribosylformylglycinamidine cyclo-ligase: purM (ACE11G_03310).
(6) Aminoimidazole ribotide => 5-Carboxyamino-1-(5-phospho-D-ribosyl)imidazole. ATP + Aminoimidazole ribotide + HCO3- <=> ADP + Orthophosphate + 5-Carboxyamino-1-(5-phospho-D-ribosyl)imidazole (R07404, EC 6.3.4.18). Catalysed by 5-(carboxyamino)imidazole ribonucleotide synthase: ACE11G_12045.
(7) 5-Carboxyamino-1-(5-phospho-D-ribosyl)imidazole <=> 1-(5-Phospho-D-ribosyl)-5-amino-4-imidazolecarboxylate (R07405, EC 5.4.99.18). Catalysed by 5-(carboxyamino)imidazole ribonucleotide mutase: purE (ACE11G_12020).
(8) 1-(5-Phospho-D-ribosyl)-5-amino-4-imidazolecarboxylate <=> 1-(5'-Phosphoribosyl)-5-amino-4-(N-succinocarboxamide)-imidazole. ATP + 1-(5-Phospho-D-ribosyl)-5-amino-4-imidazolecarboxylate + L-Aspartate <=> ADP + Orthophosphate + 1-(5'-Phosphoribosyl)-5-amino-4-(N-succinocarboxamide)-imidazole (R04591, EC 6.3.2.6). Catalysed by phosphoribosylaminoimidazole-succinocarboxamide synthase: ACE11G_02910.
(9) 1-(5'-Phosphoribosyl)-5-amino-4-(N-succinocarboxamide)-imidazole <=> 1-(5'-Phosphoribosyl)-5-amino-4-imidazolecarboxamide. 1-(5'-Phosphoribosyl)-5-amino-4-(N-succinocarboxamide)-imidazole <=> Fumarate + 1-(5'-Phosphoribosyl)-5-amino-4-imidazolecarboxamide (R04559, EC 4.3.2.2). Catalysed by adenylosuccinate lyase: purB (ACE11G_02905).
(10) 1-(5'-Phosphoribosyl)-5-amino-4-imidazolecarboxamide => 1-(5'-Phosphoribosyl)-5-formamido-4-imidazolecarboxamide. 10-Formyltetrahydrofolate + 1-(5'-Phosphoribosyl)-5-amino-4-imidazolecarboxamide <=> Tetrahydrofolate + 1-(5'-Phosphoribosyl)-5-formamido-4-imidazolecarboxamide (R04560, EC 2.1.2.3). Catalysed by phosphoribosylaminoimidazolecarboxamide formyltransferase / IMP cyclohydrolase: purH (ACE11G_13960).
(11) 1-(5'-Phosphoribosyl)-5-formamido-4-imidazolecarboxamide <=> IMP. IMP + H2O <=> 1-(5'-Phosphoribosyl)-5-formamido-4-imidazolecarboxamide (R01127, EC 3.5.4.10). Catalysed by phosphoribosylaminoimidazolecarboxamide formyltransferase / IMP cyclohydrolase: purH.

Reaction sequence 2
(1) IMP => Xanthosine 5'-phosphate. IMP + NAD+ + H2O <=> Xanthosine 5'-phosphate + NADH + H+ (R01130, EC 1.1.1.205). Catalysed by IMP dehydrogenase: ACE11G_12635, guaB (ACE11G_12640).
(2) Xanthosine 5'-phosphate => GMP. ATP + Xanthosine 5'-phosphate + Ammonia <=> AMP + Diphosphate + GMP (R01230, EC 6.3.5.2). Catalysed by GMP synthase (glutamine-hydrolysing): guaA (ACE11G_12585). Alternatively: ATP + Xanthosine 5'-phosphate + L-Glutamine + H2O <=> AMP + Diphosphate + GMP + L-Glutamate (R01231, EC 6.3.5.2). Catalysed by GMP synthase (glutamine-hydrolysing): guaA.
(3) GMP <=> GDP. ATP + GMP <=> ADP + GDP (R00332, EC 2.7.4.8). Catalysed by guanylate kinase: gmk (ACE11G_09295).
(4) GDP <=> GTP. ATP + GDP <=> ADP + GTP (R00330, EC 2.7.4.6). Catalysed by nucleoside-diphosphate kinase: ndk (ACE11G_10805).

Reaction sequence 3
(1) IMP => N6-(1,2-Dicarboxyethyl)-AMP. GTP + IMP + L-Aspartate <=> GDP + Orthophosphate + N6-(1,2-Dicarboxyethyl)-AMP (R01135, EC 6.3.4.4). Catalysed by adenylosuccinate synthase: ACE11G_02380.
(2) N6-(1,2-Dicarboxyethyl)-AMP => AMP. N6-(1,2-Dicarboxyethyl)-AMP <=> Fumarate + AMP (R01083, EC 4.3.2.2). Catalysed by adenylosuccinate lyase: purB.
(3) AMP <=> ADP. ATP + AMP <=> 2 ADP (R00127, EC 2.7.4.3). Catalysed by adenylate kinase: ACE11G_03985.
(4) ADP <=> ATP. ATP + NDP <=> ADP + Nucleoside triphosphate (R00331, EC 2.7.4.6). Catalysed by nucleoside-diphosphate kinase: ndk.

Reaction sequence 4
(1) ADP => dADP. dADP + Thioredoxin disulfide + H2O <=> Thioredoxin + ADP (R02017, EC 1.17.4.1). Catalysed by ribonucleoside-diphosphate reductase alpha chain: nrdE (ACE11G_05210); ribonucleoside-diphosphate reductase beta chain: ACE11G_01115, nrdF (ACE11G_05215).
(2) dADP <=> dATP. ATP + dADP <=> ADP + dATP (R01137, EC 2.7.4.6). Catalysed by nucleoside-diphosphate kinase: ndk.
(3) New starting compound: GDP => dGDP. dGDP + Thioredoxin disulfide + H2O <=> GDP + Thioredoxin (R02019, EC 1.17.4.1). Catalysed by ribonucleoside-diphosphate reductase alpha chain: nrdE; ribonucleoside-diphosphate reductase beta chain: ACE11G_01115, nrdF.
(4) dGDP <=> dGTP. ATP + dGDP <=> ADP + dGTP (R01857, EC 2.7.4.6). Catalysed by nucleoside-diphosphate kinase: ndk.
(5) New starting compound: CDP => dCDP. dCDP + Thioredoxin disulfide + H2O <=> Thioredoxin + CDP (R02024, EC 1.17.4.1). Catalysed by ribonucleoside-diphosphate reductase alpha chain: nrdE; ribonucleoside-diphosphate reductase beta chain: ACE11G_01115, nrdF.
(6) dCDP => dCTP. ATP + dCDP <=> ADP + dCTP (R02326, EC 2.7.4.6). Catalysed by nucleoside-diphosphate kinase: ndk.
(7) New starting compound: UDP => dUDP. dUDP + Thioredoxin disulfide + H2O <=> Thioredoxin + UDP (R02018, EC 1.17.4.1). Catalysed by ribonucleoside-diphosphate reductase alpha chain: nrdE; ribonucleoside-diphosphate reductase beta chain: ACE11G_01115, nrdF.
(8) dUDP => dUTP. ATP + dUDP <=> ADP + dUTP (R02331, EC 2.7.4.6). Catalysed by nucleoside-diphosphate kinase: ndk.

Further reactions
- Adenosine => Inosine. Adenosine + H2O <=> Inosine + Ammonia (R01560, EC 3.5.4.4). Catalysed by adenosine deaminase: ACE11G_12380; purine-nucleoside/S-methyl-5'-thioadenosine phosphorylase / adenosine deaminase: pgeF (ACE11G_07065).
- Inosine <=> Hypoxanthine. Inosine + Orthophosphate <=> Hypoxanthine + alpha-D-Ribose 1-phosphate (R01863, EC 2.4.2.1). Catalysed by purine-nucleoside phosphorylase: ACE11G_12310; purine-nucleoside/S-methyl-5'-thioadenosine phosphorylase / adenosine deaminase: pgeF.
- (S)-Allantoin <=> Allantoate. (S)-Allantoin + H2O <=> Allantoate (R02425, EC 3.5.2.5). Catalysed by allantoinase: allB (ACE11G_11305).
- Guanosine <=> Guanine. Guanosine + Orthophosphate <=> Guanine + alpha-D-Ribose 1-phosphate (R02147, EC 2.4.2.1). Catalysed by purine-nucleoside phosphorylase: ACE11G_12310; purine-nucleoside/S-methyl-5'-thioadenosine phosphorylase / adenosine deaminase: pgeF.
- D-Ribose 5-phosphate => 5-Phospho-alpha-D-ribose 1-diphosphate. ATP + D-Ribose 5-phosphate <=> AMP + 5-Phospho-alpha-D-ribose 1-diphosphate (R01049, EC 2.7.6.1). Catalysed by ribose-phosphate pyrophosphokinase: ACE11G_13450.
- 1-(5'-Phosphoribosyl)-5-amino-4-imidazolecarboxamide <=> 5-Amino-4-imidazolecarboxyamide. 1-(5'-Phosphoribosyl)-5-amino-4-imidazolecarboxamide + Diphosphate <=> 5-Amino-4-imidazolecarboxyamide + 5-Phospho-alpha-D-ribose 1-diphosphate (R04378, EC 2.4.2.7). Catalysed by adenine phosphoribosyltransferase: ACE11G_09445.
- Hypoxanthine => IMP. IMP + Diphosphate <=> Hypoxanthine + 5-Phospho-alpha-D-ribose 1-diphosphate (R01132, EC 2.4.2.8). Catalysed by hypoxanthine phosphoribosyltransferase: hpt (ACE11G_02500).
- Adenine <=> Deoxyadenosine. Deoxyadenosine + Orthophosphate <=> Adenine + 2-Deoxy-D-ribose 1-phosphate (R02557, EC 2.4.2.1). Catalysed by purine-nucleoside phosphorylase: ACE11G_12310.
- dAMP <=> dADP. ATP + dAMP <=> ADP + dADP (R01547, EC 2.7.4.3). Catalysed by adenylate kinase: ACE11G_03985.
- Deoxyadenosine => Deoxyinosine. Deoxyadenosine + H2O <=> Deoxyinosine + Ammonia (R02556, EC 3.5.4.4). Catalysed by adenosine deaminase: ACE11G_12380.
- Deoxyinosine <=> Hypoxanthine. Deoxyinosine + Orthophosphate <=> Hypoxanthine + 2-Deoxy-D-ribose 1-phosphate (R02748, EC 2.4.2.1). Catalysed by purine-nucleoside phosphorylase: ACE11G_12310.
- AMP <=> Adenine. AMP + Diphosphate <=> Adenine + 5-Phospho-alpha-D-ribose 1-diphosphate (R00190, EC 2.4.2.7). Catalysed by adenine phosphoribosyltransferase: ACE11G_09445.
- Adenosine <=> AMP. ATP + Adenosine <=> ADP + AMP (R00185, EC 2.7.1.20). Catalysed by adenosine kinase: ACE11G_06805.
- Adenosine <=> Adenine. Adenosine + Orthophosphate <=> Adenine + alpha-D-Ribose 1-phosphate (R01561, EC 2.4.2.1). Catalysed by purine-nucleoside phosphorylase: ACE11G_12310; purine-nucleoside/S-methyl-5'-thioadenosine phosphorylase / adenosine deaminase: pgeF.
- Xanthine => Xanthosine 5'-phosphate. Xanthosine 5'-phosphate + Diphosphate <=> Xanthine + 5-Phospho-alpha-D-ribose 1-diphosphate (R02142, EC 2.4.2.8). Catalysed by hypoxanthine phosphoribosyltransferase: hpt.
- Xanthosine <=> Xanthine. Xanthosine + Orthophosphate <=> Xanthine + alpha-D-Ribose 1-phosphate (R02297, EC 2.4.2.1). Catalysed by purine-nucleoside phosphorylase: ACE11G_12310.
- (S)-Allantoin <=> (R)(-)-Allantoin (R03925, EC 5.1.99.3). Catalysed by allantoin racemase: ACE11G_11295.
- (S)-Ureidoglycine => (S)-Ureidoglycolate. (S)-Ureidoglycine + H2O <=> (S)-Ureidoglycolate + Ammonia (R05554, EC 3.5.3.26). Catalysed by (S)-ureidoglycine aminohydrolase: ACE11G_11290.
- Urea => HCO3- + Ammonia. Urea + 2 H2O <=> HCO3- + 2 Ammonia (R13420, EC 3.5.1.5). Catalysed by urease subunit alpha: ACE11G_13740; urease subunit beta: ACE11G_13745; urease subunit gamma: ACE11G_13750.
- ADP => P1,P4-Bis(5'-adenosyl)tetraphosphate. ADP + ATP <=> Orthophosphate + P1,P4-Bis(5'-adenosyl)tetraphosphate (R00126, EC 2.7.7.53). Catalysed by ATP adenylyltransferase: ACE11G_09545.
- ATP => AMP. ATP + H2O <=> AMP + Diphosphate (R00087, EC 3.6.1.9). Catalysed by nucleoside triphosphate diphosphatase: ACE11G_13285.
- ATP => 3',5'-Cyclic AMP. ATP <=> 3',5'-Cyclic AMP + Diphosphate (R00089, EC 4.6.1.1). Catalysed by adenylate cyclase: ACE11G_01040, ACE11G_01630, ACE11G_14380.
- 3',5'-Cyclic AMP => AMP. 3',5'-Cyclic AMP + H2O <=> AMP (R00191, EC 3.1.4.53). Catalysed by 3',5'-cyclic-AMP phosphodiesterase: ACE11G_00850.
- GMP => IMP. IMP + Ammonia + NADP+ <=> GMP + NADPH + H+ (R01134, EC 1.7.1.7). Catalysed by GMP reductase: ACE11G_08115.
- Guanine => GMP. GMP + Diphosphate <=> Guanine + 5-Phospho-alpha-D-ribose 1-diphosphate (R01229, EC 2.4.2.8). Catalysed by hypoxanthine phosphoribosyltransferase: hpt.
- dGTP => dGMP. dGTP + H2O <=> dGMP + Diphosphate (R01855, EC 3.6.1.-). Catalysed by XTP/dITP diphosphohydrolase: rdgB (ACE11G_11480).
- dGMP <=> dGDP. ATP + dGMP <=> ADP + dGDP (R02090, EC 2.7.4.8). Catalysed by guanylate kinase: gmk.
- N6-Succino-2-amino-2'-deoxyadenylate => dZMP. N6-Succino-2-amino-2'-deoxyadenylate <=> dZMP + Fumarate (R12851, EC 4.3.2.2). Catalysed by adenylosuccinate lyase: purB.
- dZMP => dZDP. dZMP + ATP <=> dZDP + ADP (R12852, EC 2.7.4.8). Catalysed by guanylate kinase: gmk.
- dZDP => dZTP. dZDP + ATP <=> dZTP + ADP (R12853, EC 2.7.4.6). Catalysed by nucleoside-diphosphate kinase: ndk.
- Deoxyguanosine <=> Guanine. Deoxyguanosine + Orthophosphate <=> Guanine + 2-Deoxy-D-ribose 1-phosphate (R01969, EC 2.4.2.1). Catalysed by purine-nucleoside phosphorylase: ACE11G_12310.
- dGTP => Deoxyguanosine. dGTP + H2O <=> Deoxyguanosine + Triphosphate (R01856, EC 3.1.5.1). Catalysed by dGTPase: ACE11G_06005.
- GTP => GMP. GTP + H2O <=> GMP + Diphosphate (R00426, EC 3.6.1.9). Catalysed by nucleoside triphosphate diphosphatase: ACE11G_13285.
- GTP => Guanosine 3'-diphosphate 5'-triphosphate. ATP + GTP <=> AMP + Guanosine 3'-diphosphate 5'-triphosphate (R00429, EC 2.7.6.5). Catalysed by GTP diphosphokinase / guanosine-3',5'-bis(diphosphate) 3'-diphosphatase: ACE11G_09440.
- Guanosine 3'-diphosphate 5'-triphosphate <=> Guanosine 3',5'-bis(diphosphate). Guanosine 3'-diphosphate 5'-triphosphate + H2O <=> Guanosine 3',5'-bis(diphosphate) + Orthophosphate (R03409, EC 3.6.1.11, 3.6.1.40). Catalysed by exopolyphosphatase / guanosine-5'-triphosphate,3'-diphosphate pyrophosphatase: ACE11G_13230, ACE11G_15275.
- Guanosine 3',5'-bis(diphosphate) <=> GDP. Guanosine 3',5'-bis(diphosphate) + H2O <=> GDP + Diphosphate (R00336, EC 3.1.7.2). Catalysed by GTP diphosphokinase / guanosine-3',5'-bis(diphosphate) 3'-diphosphatase: ACE11G_09440.
- GTP => 3',5'-Cyclic GMP. GTP <=> 3',5'-Cyclic GMP + Diphosphate (R00434, EC 4.6.1.1). Catalysed by adenylate cyclase: ACE11G_01040, ACE11G_01630, ACE11G_14380.
- IDP <=> ITP. ATP + IDP <=> ADP + ITP (R00722, EC 2.7.4.6). Catalysed by nucleoside-diphosphate kinase: ndk.
- ITP => IMP. ITP + H2O <=> IMP + Diphosphate (R00720, EC 3.6.1.66). Catalysed by XTP/dITP diphosphohydrolase: rdgB; nucleoside triphosphate diphosphatase: ACE11G_13285.
- alpha-D-Ribose 1-phosphate <=> D-Ribose 5-phosphate (R01057, EC 5.4.2.2). Catalysed by phosphoglucomutase: pgm (ACE11G_04610).
- XTP => Xanthosine 5'-phosphate. XTP + H2O <=> Xanthosine 5'-phosphate + Diphosphate (R02720, EC 3.6.1.66). Catalysed by XTP/dITP diphosphohydrolase: rdgB.
- dIDP <=> dITP. ATP + dIDP <=> ADP + dITP (R03530, EC 2.7.4.6). Catalysed by nucleoside-diphosphate kinase: ndk.
- dITP => 2'-Deoxyinosine 5'-phosphate. dITP + H2O <=> 2'-Deoxyinosine 5'-phosphate + Diphosphate (R03531, EC 3.6.1.66). Catalysed by XTP/dITP diphosphohydrolase: rdgB.
- Sulfate => Adenylyl sulfate. ATP + Sulfate <=> Diphosphate + Adenylyl sulfate (R00529, EC 2.7.7.4). Catalysed by bifunctional enzyme CysN/CysC: cysC (ACE11G_03250); sulfate adenylyltransferase subunit 1: ACE11G_05820; sulfate adenylyltransferase subunit 2: cysD (ACE11G_03245), cysD (ACE11G_05825).
- Adenylyl sulfate => 3'-Phosphoadenylyl sulfate. ATP + Adenylyl sulfate <=> ADP + 3'-Phosphoadenylyl sulfate (R00509, EC 2.7.1.25). Catalysed by bifunctional enzyme CysN/CysC: cysC.
- Adenylyl sulfate => P1,P4-Bis(5'-adenosyl)tetraphosphate. Adenylyl sulfate + ATP <=> Sulfate + P1,P4-Bis(5'-adenosyl)tetraphosphate (R01618, EC 2.7.7.53). Catalysed by ATP adenylyltransferase: ACE11G_09545.

Name of this pathway: Purine metabolism - Gordonia sp. PS3
KEGG pathway gop00230
Class: Metabolism > Nucleotide metabolism

Modules complete in this genome
- De novo purine biosynthesis, PRPP + glutamine => IMP (M00048)
- Adenine ribonucleotide biosynthesis, IMP => ADP,ATP (M00049)
- Guanine ribonucleotide biosynthesis, IMP => GDP,GTP (M00050)
- Deoxyribonucleotide biosynthesis, ADP/GDP/CDP/UDP => dATP/dGTP/dCTP/dUTP (M00053)
- PRPP biosynthesis, ribose-5P => PRPP (M00005)
